Transport, Outer Membrane in an organism or community that the file does not name
Subsystem of SRR9220050.asm1 (Gibbons-Lab/2021_microbiome_course_data), a genome-scale metabolic model of an organism or community that the file does not name. It holds 86 reactions and 27 genes.
The model file names no subsystems; reactions are grouped by the subsystem or pathway that their identifiers have in BiGG, VMH, KEGG or MetaCyc, so a group may be only a fragment of its pathway.

- 1,4-alpha-D-glucan [extracellular space] => 1,4-alpha-D-glucan [periplasm]. 1,4-alpha-D-glucan transport via diffusion (extracellular to periplasm) irreversible (EC 2.4.1.161), encoded by k141_259_12.
- 2,5-diketo-D-gluconate [extracellular space] <=> 2,5-diketo-D-gluconate [periplasm]. 2 5 diketo D gluconate transport via diffusion  extracellular to periplasm, no gene assigned.
- 3-Methylbutanoic acid [extracellular space] <=> 3-Methylbutanoic acid [periplasm]. 3-methylbutanoic acid transport via diffusion (extracellular to periplasm), no gene assigned.
- 3-Oxoadipate [extracellular space] <=> 3-Oxoadipate [periplasm]. 3OXOADPt LPAREN ex RPAREN, no gene assigned.
- 4-aminobenzoyl-glutamate [extracellular space] <=> 4-aminobenzoyl-glutamate [periplasm]. P-aminobenzoyl glutamate transport via diffusion (extracellular to periplasm), encoded by k141_126_25 or k141_25_21 or k141_266_1 or k141_273_20.
- 6 acetylthiohexanoic acid [extracellular space] => 6 acetylthiohexanoic acid [periplasm]. 6 acetylthiohexanoic acid transport via diffusion  extracellular to periplasm, no gene assigned.
- N-Acetylneuraminate [extracellular space] <=> N-Acetylneuraminate [periplasm]. N-acetylneuraminate transport via diffusion (extracellular to periplasm), encoded by k141_126_25 or k141_157_1 or k141_25_21.
- Adenosine [extracellular space] <=> Adenosine [periplasm]. Adenosine transport via diffusion (extracellular to periplasm), encoded by k141_255_2.
- (2R,4S)-2-methyl-2,3,3,4-tetrahydroxytetrahydrofuran [extracellular space] <=> (2R,4S)-2-methyl-2,3,3,4-tetrahydroxytetrahydrofuran [periplasm]. Ai2 transport, outer membrane, encoded by k141_126_25 or k141_25_21 or k141_266_1 or k141_273_20.
- L alaninylhistidine [extracellular space] <=> L alaninylhistidine [periplasm]. L Alaninylhistidine transport via diffusion  extracellular to periplasm, no gene assigned.
- L alaninylleucine [extracellular space] <=> L alaninylleucine [periplasm]. L Alaninylleucine transport via diffusion  extracellular to periplasm, no gene assigned.
- L alaninylthreonine [extracellular space] <=> L alaninylthreonine [periplasm]. L Alaninylthreonine transport via diffusion  extracellular to periplasm, no gene assigned.
- L alaninyltryptophan [extracellular space] <=> L alaninyltryptophan [periplasm]. L Alaninyltryptophan transport via diffusion  extracellular to periplasm, no gene assigned.
- Ampicillin [extracellular space] <=> Ampicillin [periplasm]. Ampicilin transport  extracellular, no gene assigned.
- Arsenate [extracellular space] <=> Arsenate [periplasm]. Arsenate transporter (extracellular to periplasm), no gene assigned.
- Benzoate [extracellular space] <=> Benzoate [periplasm]. Benzoate transport via diffusion (extracellular to periplasm), no gene assigned.
- L-Carnosine [extracellular space] <=> L-Carnosine [periplasm]. L Carnosine transport via diffusion  extracellular to periplasm, no gene assigned.
- Chloramphenicol [periplasm] + H+ [periplasm] => Chloramphenicol [extracellular space] + H+ [cytosol]. Chloramphenicol transport via TolC system, encoded by (k141_128_11 and k141_282_17 and k141_67_41) or (k141_185_10 and k141_282_17 and k141_282_18) or (k141_282_17 and k141_282_18 and k141_67_41) or (k141_91_28 and k141_91_29 and k141_91_30).
- Carbon monoxide [extracellular space] <=> Carbon monoxide [periplasm]. Co transport via diffusion (extracellular to periplasm), spontaneous (no gene).
- Coprogen [extracellular space] + H+ [periplasm] => Coprogen [periplasm] + H+ [cytosol]. Coprogen transport via ton system (extracellular), encoded by (k141_113_18 and k141_113_19 and k141_204_8) or (k141_113_18 and k141_113_19 and k141_204_8 and k141_234_43).
- Creatine cytosol [extracellular space] <=> Creatine cytosol [periplasm]. Creatine transport via diffusion  extracellular to periplasm, no gene assigned.
- Copper [extracellular space] + H+ [periplasm] => Copper [periplasm] + H+ [cytosol]. Cupper transport via ton system  extracellular, encoded by k141_113_18 and k141_113_19.
- Deoxyadenosine [extracellular space] <=> Deoxyadenosine [periplasm]. Deoxyadenosine transport via diffusion (extracellular to periplasm), encoded by k141_255_2.
- Deoxycytidine [extracellular space] <=> Deoxycytidine [periplasm]. Deoxycytidine transport via diffusion (extracellular to periplasm), encoded by k141_255_2.
- Dodecanoate (n-C12:0) [extracellular space] => Dodecanoate (n-C12:0) [periplasm]. Fatty acid (dodecanoate) transport via facilitated irreversible diffusion (extracellular to periplasm), encoded by k141_126_160.
- D-Ornithine [extracellular space] <=> D-Ornithine [periplasm]. D ornithine transport via diffusion  extracellular to periplasm, no gene assigned.
- Doxorubicin [periplasm] + H+ [periplasm] => Doxorubicin [extracellular space] + H+ [cytosol]. Doxorubicin transport via TolC system, encoded by (k141_128_11 and k141_282_17 and k141_67_41) or (k141_282_17 and k141_282_18 and k141_67_41).
- Deoxyuridine [extracellular space] <=> Deoxyuridine [periplasm]. Deoxyuridine transport via diffusion (extracellular to periplasm), encoded by k141_255_2.
- D Valine [extracellular space] <=> D Valine [periplasm]. D valine transport via diffusion  extracellular to periplasm, no gene assigned.
- Flavin adenine dinucleotide oxidized [periplasm] <=> Flavin adenine dinucleotide oxidized [extracellular space]. FAD transport, outer membrane, encoded by k141_126_25 or k141_25_21 or k141_266_1 or k141_273_20.
- Fe(III)dicitrate [extracellular space] + H+ [periplasm] => Fe(III)dicitrate [periplasm] + H+ [cytosol]. Ferric-dicitrate transport via ton system (extracellular), encoded by (k141_113_18 and k141_113_19 and k141_77_3) or (k141_113_18 and k141_113_19 and k141_18_73 and k141_204_8) or (k141_113_18 and k141_113_19 and k141_204_8 and k141_77_3).
- Ferric 2,3-dihydroxybenzoylserine [extracellular space] + H+ [periplasm] => Ferric 2,3-dihydroxybenzoylserine [periplasm] + H+ [cytosol]. Ferric 2,3-dihydroxybenzoylserine transport via ton system (extracellular), encoded by (k141_113_18 and k141_113_19 and k141_204_8) or (k141_113_18 and k141_113_19 and k141_184_77 and k141_204_8) or (k141_113_18 and k141_113_19 and k141_194_23 and k141_204_8).
- Fe(III)hydroxamate [extracellular space] + H+ [periplasm] => Fe(III)hydroxamate [periplasm] + H+ [cytosol]. Fe(III)hydroxamine transport via ton system (extracellular), encoded by (k141_113_18 and k141_113_19 and k141_204_8) or (k141_113_18 and k141_113_19 and k141_204_8 and k141_37_17).
- Fe-enterobactin [extracellular space] + H+ [periplasm] => Fe-enterobactin [periplasm] + H+ [cytosol]. Fe-enterobactin transport via ton system (extracellular), encoded by (k141_113_18 and k141_113_19 and k141_203_45) or (k141_113_18 and k141_113_19 and k141_204_8) or (k141_113_18 and k141_113_19 and k141_203_45 and k141_204_8).
- Generic ferrioxamine-Fe-III [extracellular space] + H+ [periplasm] => Generic ferrioxamine-Fe-III [periplasm] + H+ [cytosol]. Ferroxamine transport via ton system (extracellular), encoded by (k141_113_18 and k141_113_19 and k141_204_8) or (k141_113_18 and k141_113_19 and k141_37_17) or (k141_113_18 and k141_113_19 and k141_204_8 and k141_37_17).
- FMN C17H19N4O9P [periplasm] <=> FMN C17H19N4O9P [extracellular space]. FMN transport, outer membrane, encoded by k141_126_25 or k141_25_21 or k141_266_1 or k141_273_20.
- Fusidic acid [periplasm] + H+ [periplasm] => Fusidic acid [extracellular space] + H+ [cytosol]. Fusidic acid transport via TolC system, encoded by (k141_128_11 and k141_282_17 and k141_67_41) or (k141_282_17 and k141_282_18 and k141_67_41).
- L glycinylglutamine [extracellular space] <=> L glycinylglutamine [periplasm]. L Glycinylglutamine transport via diffusion  extracellular to periplasm, no gene assigned.
- L glycinylglutamate [extracellular space] <=> L glycinylglutamate [periplasm]. L Histidinylglycine transport via diffusion  extracellular to periplasm, no gene assigned.
- Glycylglycine [extracellular space] <=> Glycylglycine [periplasm]. L Glycinylglycine transport via diffusion  extracellular to periplasm, no gene assigned.
- L Glycinylmethionine [extracellular space] <=> L Glycinylmethionine [periplasm]. L Glycinylmethionine transport via diffusion  extracellular to periplasm, no gene assigned.
- Glycylphenylalanine [extracellular space] <=> Glycylphenylalanine [periplasm]. L GlyPhe transport via diffusion  extracellular to periplasm, no gene assigned.
- L glycinylserine [extracellular space] <=> L glycinylserine [periplasm]. L Glycinylserine transport via diffusion  extracellular to periplasm, no gene assigned.
- Guanine [extracellular space] <=> Guanine [periplasm]. Guanine transport via diffusion (extracellular to periplasm), encoded by k141_255_2.
- 3 Hydroxy 4 acetylthiobutanoic acid [periplasm] <=> 3 Hydroxy 4 acetylthiobutanoic acid [extracellular space]. S 3 Hydroxyacetylthio acid transport diffusion C40  extracellularperiplasm, no gene assigned.
- Hexadecanoate (n-C16:0) [extracellular space] => Hexadecanoate (n-C16:0) [periplasm]. Hexadecanoate transport via facilitated irreversible diffusion (extracellular to periplasm), encoded by k141_126_160.
- Hexadecenoate (n-C16:1) [extracellular space] => Hexadecenoate (n-C16:1) [periplasm]. Hexadecenoate transport via facilitated irreversible diffusion (extracellular to periplasm), encoded by k141_126_160.
- L histidinylglycine [extracellular space] <=> L histidinylglycine [periplasm]. L Histidinylglycine transport via diffusion  extracellular to periplasm, no gene assigned.
- L histidinylhistidine [extracellular space] <=> L histidinylhistidine [periplasm]. L Histidinylhistidine transport via diffusion  extracellular to periplasm, no gene assigned.
- 4-Hydroxyphenylacetate [extracellular space] <=> 4-Hydroxyphenylacetate [periplasm]. 4-hydroxyphenylacetate transport via diffusion (extracellular to periplasm), encoded by k141_126_25 or k141_25_21 or k141_266_1 or k141_273_20.
- Heptanoate [extracellular space] => Heptanoate [periplasm]. Heptanoate transport via diffusion  extracellular to periplasm, no gene assigned.
- Inosine [extracellular space] <=> Inosine [periplasm]. Inosine transport via diffusion (extracellular to periplasm), encoded by k141_255_2.
- Leucylleucine [extracellular space] <=> Leucylleucine [periplasm]. Leucylleucine transport via diffusion  extracellular to periplasm, no gene assigned.
- Linoleic acid (all cis C18:2) n-6 [extracellular space] => Linoleic acid (all cis C18:2) n-6 [periplasm]. Linoleic acid  n C182  transport periplasm, no gene assigned.
- Maltohexaose [extracellular space] => Maltohexaose [periplasm]. Maltohexaose transport via diffusion (extracellular to periplasm) irreversible, encoded by k141_259_12.
- Maltopentaose [extracellular space] => Maltopentaose [periplasm]. MaltopentaoseMaltotriose transport via diffusion (extracellular to periplasm) irreversible, encoded by k141_259_12.
- Maltotriose [extracellular space] => Maltotriose [periplasm]. Maltotriose transport via diffusion (extracellular to periplasm) irreversible, encoded by k141_259_12.
- Maltotetraose [extracellular space] => Maltotetraose [periplasm]. MaltotetraoseMaltotriose transport via diffusion (extracellular to periplasm) irreversible, encoded by k141_259_12.
- Maltose [extracellular space] => Maltose [periplasm]. MaltoseMaltotriose transport via diffusion (extracellular to periplasm) irreversible, encoded by k141_259_12.
- 1-O-methyl-Beta-D-glucuronate [extracellular space] <=> 1-O-methyl-Beta-D-glucuronate [periplasm]. 1-O-methyl-Beta-D-glucuronate via diffusion (extracellular), encoded by k141_126_25 or k141_25_21 or k141_266_1 or k141_273_20.
- Myo-Inositol hexakisphosphate [extracellular space] => Myo-Inositol hexakisphosphate [periplasm]. Myo-inositol phosphate transport via diffusion (extracellular to periplasm), no gene assigned.
- M-Xylene [extracellular space] <=> M-Xylene [periplasm]. M xylene  outer membrane porin transport, no gene assigned.
- Nonanoate [extracellular space] => Nonanoate [periplasm]. Nonanoate transport via diffusion  extracellular to periplasm, no gene assigned.
- Octadecanoate (n-C18:0) [extracellular space] => Octadecanoate (n-C18:0) [periplasm]. Octadecanoate transport via facilitated irreversible diffusion (extracellular to periplasm), encoded by k141_126_160.
- Octadecenoate (n-C18:1) [extracellular space] => Octadecenoate (n-C18:1) [periplasm]. Octadecenoate (n-C18:1) transport via facilitated irreversible diffusion (extracellular to periplasm), encoded by k141_126_160.
- Pentanesulfonate [extracellular space] <=> Pentanesulfonate [periplasm]. Pentasulfonate transport via diffusion  extracellular to periplasm, no gene assigned.
- 10 Phenyldecanoic acid [extracellular space] => 10 Phenyldecanoic acid [periplasm]. 1  Phenyldecanoic acid transport via diffusion  extracellular to periplasm, no gene assigned.
- 7 Phenylheptanoic acid [extracellular space] => 7 Phenylheptanoic acid [periplasm]. 7 Phenylheptanoic acid transport via diffusion  extracellular to periplasm, no gene assigned.
- 6 Phenylhexanoic acid [extracellular space] => 6 Phenylhexanoic acid [periplasm]. 6 Phenylhexanoic transport via diffusion  extracellular to periplasm, no gene assigned.
- H+ [periplasm] + Protoheme [extracellular space] => H+ [cytosol] + Protoheme [periplasm]. Heme ton dependend transport system  extracellular to periplasm, encoded by k141_113_18 and k141_113_19 and k141_132_5.
- 9 Phenylnonanoic acid [extracellular space] => 9 Phenylnonanoic acid [periplasm]. 9 Phenylnonanoic acid transport via diffusion  extracellular to periplasm, no gene assigned.
- 8 Phenyloctanoic acid [extracellular space] => 8 Phenyloctanoic acid [periplasm]. 8 Phenyloctanoic acid transport via diffusion  extracellular to periplasm, no gene assigned.
- 5 phenylvaleric acid [extracellular space] => 5 phenylvaleric acid [periplasm]. 5 Phenylvaleric acid transport via diffusion  extracellular to periplasm, no gene assigned.
- Pentanoate [extracellular space] <=> Pentanoate [periplasm]. Pentanoate transport via diffusion (extracellular to periplasm), no gene assigned.
- Petroselaidic acid [extracellular space] => Petroselaidic acid [periplasm]. 6E  Octadec 6 enoic acid transport via facilitated irreversible diffusion  extracellular to periplasm, no gene assigned.
- P-methyltoluene [extracellular space] <=> P-methyltoluene [periplasm]. P xylene  outer membrane porin transport, no gene assigned.
- H+ [periplasm] + Salmochelin-S4-Fe-III [extracellular space] => H+ [cytosol] + Salmochelin-S4-Fe-III [periplasm]. Salmochelin S4 Fe III transport via ton system extracellular, encoded by (k141_113_18 and k141_113_19 and k141_194_23 and k141_204_8) or (k141_113_18 and k141_113_19 and k141_203_45 and k141_204_8).
- H+ [periplasm] + Siroheme [extracellular space] => H+ [cytosol] + Siroheme [periplasm]. Siroheme ton dependend transport system  extracellular to periplasm, encoded by k141_113_18 and k141_113_19 and k141_132_5.
- 2 4 6 Trinitrotoluene [extracellular space] => 2 4 6 Trinitrotoluene [periplasm]. Trinitrotoluene transport via diffusion  extracellular to periplasm  irreversible, no gene assigned.
- Tetradecanoate (n-C14:0) [extracellular space] => Tetradecanoate (n-C14:0) [periplasm]. Tetradecanoate transport via facilitated irreversible diffusion (extracellular to periplasm), encoded by k141_126_160.
- Tetradecenoate (n-C14:1) [extracellular space] => Tetradecenoate (n-C14:1) [periplasm]. Tetradecenoate transport via facilitated irreversible diffusion (extracellular to periplasm), encoded by k141_126_160.
- H+ [periplasm] + Tetracycline [periplasm] => H+ [cytosol] + Tetracycline [extracellular space]. Tetracycline transport via TolC system, encoded by (k141_128_11 and k141_282_17 and k141_67_41) or (k141_185_10 and k141_282_17 and k141_282_18) or (k141_282_17 and k141_282_18 and k141_67_41) or (k141_91_28 and k141_91_29 and k141_91_30).
- Uridine [extracellular space] <=> Uridine [periplasm]. Uridine transport via diffusion (extracellular to periplasm), encoded by k141_255_2.
- Vaccenic acid [extracellular space] => Vaccenic acid [periplasm]. Vacenic acid  transport via  extracellular to periplasm, no gene assigned.
- Novobiocin [extracellular space] <=> Novobiocin [periplasm]. Novobiocin transport via diffusion (extracellular to periplasm), spontaneous (no gene).
- H+ [periplasm] + Novobiocin [periplasm] => H+ [cytosol] + Novobiocin [extracellular space]. Novobiocin transport via TolC system, encoded by (k141_128_11 and k141_282_17 and k141_67_41) or (k141_282_17 and k141_282_18 and k141_67_41).

Genes: k141_259_12, k141_126_25, k141_25_21, k141_266_1, k141_273_20, k141_157_1, k141_255_2, k141_128_11, k141_282_17, k141_67_41, k141_185_10, k141_282_18, k141_91_28, k141_91_29, k141_91_30, k141_113_18, k141_113_19, k141_204_8, k141_234_43, k141_126_160, k141_77_3, k141_18_73, k141_184_77, k141_194_23, k141_37_17, k141_203_45, k141_132_5